Exchange and demand reactions in Staphylococcus aureus subsp. aureus COL
Subsystem of Staphylococcus aureus subsp. aureus COL (ModelSEED/ProjectNotebooks), a genome-scale metabolic model of Staphylococcus aureus subsp. aureus COL. It holds 142 reactions.

Boundary reactions, extracellular space, both ways: N-Acetyl-D-glucosamine; Ala-Gln; Riboflavin; NH3; Carnitine; Amylotriose; 2-Oxoglutarate; Glycerol; Ni2+; Maltohexaose; L-methionine R-oxide; Sulfate; XAN; L-alanylglycine; CO2; Spermidine; Gly-Phe; L-Alanine; D-Glucosamine phosphate; 5-Oxoproline; 3'-CMP; Maltose; Molybdate; CMP; Tetrathionate; Ala-Leu; Ferrichrome; BET; L-Arabinose; N-Acetyl-L-glutamate; Dextrin; Heme; BIOT; Thyminose; gly-asn-L; GLCN; gly-glu-L; Arsenite; L-Lactate; 2-Hydroxybutyrate; L-Lysine; Inosine; Uracil; L-Isoleucine; D-mannose-6-phosphate; Citrate; K+; D-Mannitol; L-Arginine; L-Leucine; Vitamin B12r; met-L-ala-L; Phosphate; L-Fucose 1-phosphate; Thymidine; Nitrite; Uridine; D-Ribose; O2; L-Methionine S-oxide; L-Methionine; Urea; L-Proline; Arsenate; L-Cysteine; Putrescine; Nitrate; Gly-Leu; Pyruvate; D-glucose-6-phosphate; Glycine; Thiamin; Guanine; Cl-; L-Glutamine; Ornithine; D-Mannosamine; fe3; Cys-Gly; Tween 20; Succinate; Formate; Neu5Ac; H2O; gly-pro-L; beta-Methylglucoside; Gly-Tyr; Zn2+; D-Serine; GLUM; ala-L-glu-L; Cu2+; Choline sulfate; Xanthosine; L-Valine; ARSENOBETAINE; L-Glutamate; Mg; Gp; Co2+; D-Mannose; Ala-His; Fe(III)dicitrate; TRHL; D-Fructose; Histamine; Lactulose; ala-L-Thr-L; 4-Hydroxy-benzylalcohol; ala-L-asp-L; D-Glucose; Glycerol-3-phosphate; L-Histidine; Gly-Gln; L-Threonine; Na+; Choline; Galactose; Gly-Met; Ca2+; HYXN; 5-Aminopentanoate; D-fructose-6-phosphate; D-Alanine; Dulcose; Fe2+; 5-Methylthio-D-ribose; N-Acetyl-D-mannosamine; Cbl; L-Malate; Gly-Cys; D-Psicose; H+; gly-asp-L; Sucrose; Mn2+; D-Methionine; Tween 80; LACT; L-Serine; Vitamin B12.
Boundary reactions, cytosol, both ways: Biomass.